AGORA2 Bacillus cereus BAG1X2 1: Arginine and proline metabolism
Organism: Bacillus cereus BAG1X2 1
50 reactions and 98 genes.

1. 5-deoxyadenosine nuclosidase
   5-Deoxyadenosine + H2O → 5-deoxyribose + Adenine  (cytosol)

2. acetylornithine transaminase, EC 2.6.1.11
   N(2)-acetyl-L-ornithine + 2-Oxoglutarate ⇌ 2-acetamido-5-oxopentanoate + L-glutamate  (cytosol)
   Genes: 1053173.3.4041_7.peg

3. glutamate 5-kinase, EC 2.7.2.11
   ATP + L-glutamate → ADP + L-Glutamate 5-phosphate  (cytosol)
   Genes: 1053173.3.2866.peg

4. Glutamate-5-semialdehyde dehydrogenase, reversible, EC 1.2.1.41
   L-Glutamate 5-phosphate + H+ + NADPH ⇌ L-Glutamate 5-semialdehyde + NADP+ + phosphate  (cytosol)
   Genes: 1053173.3.2865.peg

5. ornithine transacetylase, EC 2.3.1.35
   N(2)-acetyl-L-ornithine + L-glutamate ⇌ N-acetyl-L-glutamate(2-) + Ornithine  (cytosol)
   Genes: 1053173.3.2121_17.peg

6. acetylglutamate kinase, EC 2.7.2.8
   N-acetyl-L-glutamate(2-) + ATP → N-acetyl-L-gamma-glutamyl phosphate(3-) + ADP  (cytosol)
   Genes: 1053173.3.4040_19_1.peg

7. L-Arginine:glycine amidinotransferase
   4-Aminobutanoate + L-arginine ⇌ 4-Guanidinobutanoate + Ornithine  (cytosol)
   Genes: ICI_RS02785 or ICI_RS15670 or WP_000667688.1

8. 4-Guanidinobutanoate amidinohydrolase
   4-Guanidinobutanoate + H2O ⇌ 4-Aminobutanoate + Urea  (cytosol)
   Genes: ICI_RS21510

9. urease, EC 3.5.1.5
   H2O + 2 H+ + Urea → CO2 + 2 Ammonium  (cytosol)
   Genes: (ICI_RS17150 and ICI_RS17140 and ICI_RS17145) or ((WP_016080655.1 or ICI_RS17120) and (ICI_RS17130 or WP_016080653.1) and (WP_016080652.1 or ICI_RS17135) and (ICI_RS17125 or WP_016080654.1))

10. ornithine cyclodeaminase, EC 4.3.1.12
   Ornithine → Ammonium + L-proline  (cytosol)
   Genes: 1053173.3.5992.peg or 1053173.3.749.peg

11. L-ProlineNADP+ 5-oxidoreductase, EC 1.5.1.2
   NADP+ + L-proline ⇌ 1-Pyrroline-5-carboxylate + 2 H+ + NADPH  (cytosol)
   Genes: (WP_016081147.1 or WP_016083981.1 or ICI_RS19745 or WP_016080347.1 or ICI_RS14040 or ICI_RS00565) or ICI_RS20700

12. L-Proline,2-oxoglutarate:oxygen oxidoreductase (4-hydroxylating), EC 1.14.11.2
   2-Oxoglutarate + O2 + L-proline → trans-4-hydroxy-L-proline + CO2 + Succinate  (cytosol)
   Genes: ICI_RS20250

13. trans-4-Hydroxy-L-proline 2-epimerase, EC 5.1.1.8
   trans-4-hydroxy-L-proline ⇌ cis-4-Hydroxy-D-proline  (cytosol)
   Genes: ICI_RS13300

14. cis-4-Hydroxy-D-proline:oxygen oxidoreductase (deaminating), EC 1.4.3.3
   cis-4-Hydroxy-D-proline + O2 → 1-Pyrroline-4-hydroxy-2-carboxylate + Hydrogen peroxide + H+  (cytosol)
   Genes: ICI_RS13305

15. 1-Pyrroline-4-hydroxy-2-carboxylate aminohydrolase (decyclizing), EC 3.5.4.22
   1-Pyrroline-4-hydroxy-2-carboxylate + H2O + H+ ⇌ 2,5-Dioxopentanoate + Ammonium  (cytosol)
   Genes: ICI_RS13290 or (ICI_RS15735 or ICI_RS19615)

16. Proline dehydrogenase (trans-4-Hydroxy-L-proline), EC 1.5.99.8
   trans-4-hydroxy-L-proline + FAD ⇌ L-1-Pyrroline-3-hydroxy-5-carboxylate + FADH2 + H+  (cytosol)
   Genes: ICI_RS24105 or ICI_RS01015

17. L-ProlineNAD+ 5-Oxidoreductase, EC 1.5.1.2, 1.5.99.8
   NAD+ + L-proline → 1-Pyrroline-5-carboxylate + 2 H+ + NADH  (cytosol)
   Genes: WP_016081147.1 or WP_016083981.1 or ICI_RS00565 or ICI_RS14040 or WP_016080347.1 or ICI_RS19745

18. Proline Dehydrogenase, EC 1.5.-.-, 1.5.99.8
   FAD + L-proline → 1-Pyrroline-5-carboxylate + FADH2 + H+  (cytosol)
   Genes: ICI_RS01015 or ICI_RS24105

19. proline racemase, EC 5.1.1.4
   L-proline ⇌ D-proline  (cytosol)
   Genes: (WP_016081265.1 or WP_016081266.1 or WP_000868676.1) or ICI_RS13300

20. ornithine transaminase, EC 2.6.1.13
   2-Oxoglutarate + Ornithine → L-Glutamate 5-semialdehyde + L-glutamate  (cytosol)
   Genes: ICI_RS05015

21. Adenosylmethionine Decarboxylase, EC 4.1.1.50
   S-Adenosyl-L-methionine + H+ → S-Adenosylmethioninamine + CO2  (cytosol)
   Genes: ICI_RS24995 or ICI_RS21905

22. allophanate hydrolase, EC 3.5.1.54
   Allophanate + H2O + 3 H+ → 2 CO2 + 2 Ammonium  (cytosol)
   Genes: ICI_RS14460 and ICI_RS14465

23. amidase, EC 3.5.1.4
   4-Guanidinobutanamide + H2O → 4-Guanidinobutanoate + Ammonium  (cytosol)
   Genes: ICI_RS19220

24. amidase, EC 3.5.1.4
   H2O + 2-Phenylacetamide → Ammonium + phenylacetate  (cytosol)
   Genes: ICI_RS19220

25. amidase, EC 3.5.1.4
   Acetamide + H2O → Acetate + Ammonium  (cytosol)
   Genes: ICI_RS19220

26. amidase, EC 3.5.1.4
   Acrylamide + H2O → acrylate + Ammonium  (cytosol)
   Genes: ICI_RS19220

27. Arginine deiminase, EC 3.5.3.6
   L-arginine + H2O → L-citrulline + Ammonium  (cytosol)
   Genes: (ICI_RS01490 or WP_016083686.1) or (ICI_RS01490 or WP_016083686.1)

28. arginine decarboxylase, EC 4.1.1.19
   L-arginine + H+ → agmatinium(2+) + CO2  (cytosol)
   Genes: WP_016080448.1 or ICI_RS18825 or WP_016079528.1

29. Agmantine deiminase, EC 3.5.3.12
   agmatinium(2+) + H2O → N-Carbamoylputrescine + Ammonium  (cytosol)
   Genes: WP_016080772.1 or ICI_RS16270 or WP_016081617.1

30. agmatinase, EC 3.5.3.11
   agmatinium(2+) + H2O → Putrescine + Urea  (cytosol)
   Genes: ICI_RS25815 or WP_001209831.1

31. Spermidine:putrescine 4-aminobutyltransferase
   Putrescine + Spermidine ⇌ trimethylenediaminium + Homospermidine  (cytosol)
   Genes: WP_000103889.1 or ICI_RS20350

32. Putrescine:putrescine 4-aminobutyltransferase (ammonia-forming)
   2 Putrescine ⇌ Homospermidine + Ammonium  (cytosol)
   Genes: ICI_RS20350 or WP_000103889.1

33. Carbamate kinase, EC 2.7.2.2
   ATP + CO2 + Ammonium ⇌ ADP + Carbamoyl phosphate + 2 H+  (cytosol)
   Genes: WP_000113953.1 or ICI_RS01505

34. N-acetylornithine carbamoyltransferase, EC 2.1.3.9
   N(2)-acetyl-L-ornithine + Carbamoyl phosphate → N-Acetyl-L-citrulline + phosphate  (cytosol)
   Genes: ICI_RS15680 or WP_016080620.1 or ICI_RS17375 or WP_016080871.1

35. Creatinine iminohydrolase
   creatinine + H2O + H+ ⇌ N-Methylhydantoin + Ammonium  (cytosol)
   Genes: WP_016080860.1 or ICI_RS15740 or ICI_RS19625

36. L-Erythro-4-Hydroxyglutamate:2-Oxoglutarate Aminotransferase, EC 2.6.1.1
   2-Oxoglutarate + erythro-4-hydroxy-L-glutamate(1-) → 4-hydroxy-2-oxoglutarate(2-) + L-glutamate  (cytosol)
   Genes: ICI_RS17735 or ICI_RS06950 or ICI_RS01010 or ICI_RS31805 or WP_000761571.1 or ICI_RS32610 or ICI_RS08870 or ICI_RS14340 or WP_016081216.1

37. 2-dehydro-3-deoxy-phosphogluconate aldolase, EC 4.1.2.14
   4-hydroxy-2-oxoglutarate(2-) ⇌ glyoxylate + Pyruvate  (cytosol)
   Genes: (unknown gene and WP_016079917.1) or WP_016079917.1

38. gamma-glutamyl-gamma aminobutyric acid dehydrogenase, EC 1.2.1.-
   gamma-glutamyl-gamma-butyraldehyde + H2O + NADP+ ⇌ gamma-glutamyl-gamma aminobutyric acid + 2 H+ + NADPH  (cytosol)
   Genes: WP_016081670.1 or ICI_RS11030 or WP_016080543.1 or ICI_RS17955

39. Gamma-glutamyl-gamma aminobutyric acid dehydrogenase, NAD, EC 1.2.1.-
   gamma-glutamyl-gamma-butyraldehyde + H2O + NAD+ ⇌ gamma-glutamyl-gamma aminobutyric acid + 2 H+ + NADH  (cytosol)
   Genes: WP_016081670.1 or WP_016080543.1 or ICI_RS11030 or ICI_RS17955

40. Glutathionylspermidine synthetase, EC 6.3.1.8
   ATP + Reduced glutathione + Spermidine → ADP + Glutathionylspermidine + H+ + phosphate  (cytosol)
   Genes: WP_016082225.1

41. S-Adenosyl-L-methionine:[myelin-basic-protein]-arginine N-omega methyltransferase
   S-Adenosyl-L-methionine + [Myeline basic protein] L-arginine ⇌ S-Adenosyl-L-homocysteine + H+ + [Myeline basic protein] N(omega)-methyl-L-arginine  (cytosol)
   Genes: WP_016080282.1

42. methylthioadenosine nucleosidase, EC 3.2.2.16
   5-Methylthioadenosine + H2O → 5-Methylthio-D-ribose + Adenine  (cytosol)
   Genes: (ICI_RS13460 or ICI_RS20920 or ICI_RS08200 or ICI_RS11670) and (WP_002101023.1 or ICI_RS11670 or ICI_RS13460 or ICI_RS20920 or ICI_RS08200)

43. 5-methylthioribose kinase, EC 2.7.1.100
   5-Methylthio-D-ribose + ATP → 5-Methylthio-5-deoxy-D-ribose 1-phosphate + ADP + H+  (cytosol)
   Genes: (ICI_RS19215 or ICI_RS01350) or (WP_016083703.1 or WP_016080414.1)

44. 5-Methylthioribose-1-Phosphate Isomerase, EC 5.3.1.23
   5-Methylthio-5-deoxy-D-ribose 1-phosphate ⇌ 5-Methylthio-5-deoxy-D-ribulose 1-phosphate  (cytosol)
   Genes: ICI_RS19210 or ICI_RS01355

45. 5-Methylthio-5-Deoxy-D-Ribulose 1-Phosphate Dehydratase, EC 4.2.1.109
   5-Methylthio-5-deoxy-D-ribulose 1-phosphate → 2,3-diketo-5-methylthio-1-phosphopentane + H2O  (cytosol)
   Genes: ICI_RS19240

46. Nitric Oxide Synthase (Intermediate Forming), EC 1.14.13.39
   L-arginine + H+ + NADPH + O2 → H2O + NADP+ + N-(omega)-Hydroxyarginine  (cytosol)
   Genes: ICI_RS26205

47. N-(omega)-Hydroxyarginine,NADPH:oxygen oxidoreductase (nitric-oxide-forming), EC 1.14.13.165
   NADPH + 2 N-(omega)-Hydroxyarginine + 2 O2 → 2 L-citrulline + 2 H2O + H+ + NADP+ + 2 Nitric oxide  (cytosol)
   Genes: ICI_RS26205

48. Succinylarginine dihydrolase, EC 2.6.1.69
   2 H2O + 2 H+ + N2-Succinyl-L-arginine → CO2 + 2 Ammonium + N2-Succinyl-L-ornithine  (cytosol)
   Genes: ICI_RS01490 or WP_016083686.1

49. Spermidine acetyltransferase, EC 2.3.1.57
   Acetyl-CoA + Spermidine → N(1)-acetylspermidinium(2+) + CoA + H+  (cytosol)
   Genes: ICI_RS24460 or WP_001071095.1

50. Spermidine acetyltransferase (N8), EC 2.3.1.57, 2.6.1.29
   Acetyl-CoA + Spermidine → CoA + H+ + N(8)-acetylspermidinium(2+)  (cytosol)
   Genes: WP_001071095.1 or ICI_RS24460